Degradation of aromatic compounds - Citrobacter sp. CRE-46
KEGG pathway cie01220
Organism: Citrobacter sp. CRE-46 (Prokaryotes > Bacteria > Enterobacteria > Citrobacter)
Projected from a reference pathway through KEGG orthologs, so not all of it need apply to this organism.
Only part of this genome's gene assignments is listed here.
Class: Pathway map

Trans-cinnamate degradation, trans-cinnamate => acetyl-CoA (module M00545, complete in this genome):
Step 1: trans-Cinnamate => cis-3-(3-Carboxyethenyl)-3,5-cyclohexadiene-1,2-diol. trans-Cinnamate + Oxygen + NADH + H+ <=> cis-3-(3-Carboxyethenyl)-3,5-cyclohexadiene-1,2-diol + NAD+ (R06783, EC 1.14.12.19). Catalysed by 3-phenylpropionate/trans-cinnamate dioxygenase ferredoxin reductase component: AN232_10835; 3-phenylpropionate/trans-cinnamate dioxygenase subunit alpha: AN232_10855; 3-phenylpropionate/trans-cinnamate dioxygenase subunit beta: AN232_10850.
Step 2: cis-3-(3-Carboxyethenyl)-3,5-cyclohexadiene-1,2-diol => trans-2,3-Dihydroxycinnamate. cis-3-(3-Carboxyethenyl)-3,5-cyclohexadiene-1,2-diol + NAD+ <=> trans-2,3-Dihydroxycinnamate + NADH + H+ (R06785, EC 1.3.1.87). Catalysed by 2,3-dihydroxy-2,3-dihydrophenylpropionate dehydrogenase: AN232_10840.
Step 3: From the substrate of step 1: trans-Cinnamate => trans-3-Hydroxycinnamate. Reaction R06781.
Step 4: trans-3-Hydroxycinnamate => trans-2,3-Dihydroxycinnamate. Reaction R06787.
Step 5: trans-2,3-Dihydroxycinnamate => 2-Hydroxy-6-ketononatrienedioate. trans-2,3-Dihydroxycinnamate + Oxygen <=> 2-Hydroxy-6-ketononatrienedioate (R06788, EC 1.13.11.16). Catalysed by 2,3-dihydroxyphenylpropionate 1,2-dioxygenase: AN232_24625.
Step 6: 2-Hydroxy-6-ketononatrienedioate => 2-Hydroxy-2,4-pentadienoate. 2-Hydroxy-6-ketononatrienedioate + H2O <=> 2-Hydroxy-2,4-pentadienoate + Fumarate (R06789, EC 3.7.1.14). Catalysed by 2-hydroxy-6-oxonona-2,4-dienedioate hydrolase: AN232_24620.
Step 7: 2-Hydroxy-2,4-pentadienoate => 4-Hydroxy-2-oxopentanoate. 2-Hydroxy-2,4-pentadienoate + H2O <=> 4-Hydroxy-2-oxopentanoate (R02601, EC 4.2.1.80). Catalysed by 2-keto-4-pentenoate hydratase: AN232_24615.
Step 8: 4-Hydroxy-2-oxopentanoate => Acetaldehyde. Acetaldehyde + Pyruvate <=> 4-Hydroxy-2-oxopentanoate (R00750, EC 4.1.3.39). Catalysed by 4-hydroxy 2-oxovalerate aldolase: dmpG (AN232_24605).
Step 9: Acetaldehyde => Acetyl-CoA. Acetaldehyde + CoA + NAD+ <=> Acetyl-CoA + NADH + H+ (R00228, EC 1.2.1.10). Catalysed by acetaldehyde dehydrogenase / alcohol dehydrogenase: AN232_16785; acetaldehyde dehydrogenase: AN232_24610.

Further reactions:
- 2-Hydroxymuconate <=> gamma-Oxalocrotonate (R03966, EC 5.3.2.6). Catalysed by 4-oxalocrotonate tautomerase: AN232_17785, AN232_20090.
- 2-Hydroxy-5-methyl-cis,cis-muconate <=> 2-Oxo-5-methyl-cis-muconate (R05389, EC 5.3.2.6). Catalysed by 4-oxalocrotonate tautomerase: AN232_17785, AN232_20090.
- Succinate + 2-Hydroxy-2,4-pentadienoate => 2-Hydroxy-6-oxonona-2,4-diene-1,9-dioate. 2-Hydroxy-2,4-pentadienoate + Succinate <=> 2-Hydroxy-6-oxonona-2,4-diene-1,9-dioate + H2O (R02603, EC 3.7.1.14). Catalysed by 2-hydroxy-6-oxonona-2,4-dienedioate hydrolase: AN232_24620.
- 2-Carboxy-2,5-dihydro-5-oxofuran-2-acetate => 2-Oxo-2,3-dihydrofuran-5-acetate. 2-Carboxy-2,5-dihydro-5-oxofuran-2-acetate <=> 2-Oxo-2,3-dihydrofuran-5-acetate + CO2 (R03470, EC 4.1.1.44). Catalysed by 4-carboxymuconolactone decarboxylase: AN232_03230, AN232_17260.
- Phenol => 4-Hydroxybenzoate. 4-Hydroxybenzoate <=> Phenol + CO2 (R01238, EC 4.1.1.61). Catalysed by vanillate/4-hydroxybenzoate decarboxylase subunit C: AN232_09645; flavin prenyltransferase: AN232_08920, AN232_09640, AN232_12260; vanillate/4-hydroxybenzoate decarboxylase subunit D: AN232_09650.
- 3-(2,3-Dihydroxyphenyl)propanoate => 2-Hydroxy-6-oxonona-2,4-diene-1,9-dioate. 3-(2,3-Dihydroxyphenyl)propanoate + Oxygen <=> 2-Hydroxy-6-oxonona-2,4-diene-1,9-dioate (R04376, EC 1.13.11.16). Catalysed by 2,3-dihydroxyphenylpropionate 1,2-dioxygenase: AN232_24625.
- Phenylpropanoate => cis-3-(Carboxy-ethyl)-3,5-cyclo-hexadiene-1,2-diol. Phenylpropanoate + Oxygen + NADH + H+ <=> cis-3-(Carboxy-ethyl)-3,5-cyclo-hexadiene-1,2-diol + NAD+ (R06782, EC 1.14.12.19). Catalysed by 3-phenylpropionate/trans-cinnamate dioxygenase ferredoxin reductase component: AN232_10835; 3-phenylpropionate/trans-cinnamate dioxygenase subunit alpha: AN232_10855; 3-phenylpropionate/trans-cinnamate dioxygenase subunit beta: AN232_10850.
- cis-3-(Carboxy-ethyl)-3,5-cyclo-hexadiene-1,2-diol => 3-(2,3-Dihydroxyphenyl)propanoate. cis-3-(Carboxy-ethyl)-3,5-cyclo-hexadiene-1,2-diol + NAD+ <=> 3-(2,3-Dihydroxyphenyl)propanoate + NADH + H+ (R06784, EC 1.3.1.87). Catalysed by 2,3-dihydroxy-2,3-dihydrophenylpropionate dehydrogenase: AN232_10840.
- 1-Hydroxymethylnaphthalene => 1-Naphthaldehyde. 1-Hydroxymethylnaphthalene + NAD+ <=> 1-Naphthaldehyde + NADH + H+ (R06917, EC 1.1.1.1). Catalysed by S-(hydroxymethyl)glutathione dehydrogenase / alcohol dehydrogenase: AN232_17470; acetaldehyde dehydrogenase / alcohol dehydrogenase: AN232_16785; alcohol dehydrogenase: fucO (AN232_03505), AN232_05250.
- (2-Naphthyl)methanol => 2-Naphthaldehyde. (2-Naphthyl)methanol + NAD+ <=> 2-Naphthaldehyde + NADH + H+ (R06927, EC 1.1.1.1). Catalysed by S-(hydroxymethyl)glutathione dehydrogenase / alcohol dehydrogenase: AN232_17470; acetaldehyde dehydrogenase / alcohol dehydrogenase: AN232_16785; alcohol dehydrogenase: fucO, AN232_05250.

Modules complete in this genome:
- Trans-cinnamate degradation, trans-cinnamate => acetyl-CoA (M00545)
